One subsystem of AGORA2 Escherichia coli 2729250, a genome-scale metabolic model of Escherichia coli 2729250, version 2.01: 13 reactions and 21 genes.

1. S-Alkyl-L-cysteine S-oxide alkyl-sulfenate-lyase
   S-Alkyl-L-cysteine S-oxide <=> 2-aminoacrylic acid + Alkyl sulfenate  (cytosol)
   Genes: WP_000763931.1 or EC2729250_RS17335

2. Adenosine phosphosulfate reductase (Menaquinol), EC 1.8.4.8
   Menaquinol 8 + Phosphoadenosine phosphosulfate => 2 H+ + Menaquinone 8 + adenosine 3,5-bismonophosphate(4-) + Sulfite  (cytosol)
   Genes: 1116004.3.3014_12.peg

3. sulfite reductase (NADPH2), EC 1.8.1.2
   5 H+ + 3 NADPH + Sulfite => 3 H2O + Hydrogen sulfide + 3 NADP+  (cytosol)
   Genes: 1116004.3.3015_14.peg or 1116004.3.3016_15.peg

4. Thiosulfate thiol sulfurtransferase
   2 Reduced glutathione + thiosulfate(2-) <=> Oxidized glutathione + Hydrogen sulfide + Sulfite  (cytosol)
   Genes: WP_000144602.1
   MetaNetX MNXR84885

5. Thiosulfate Sulfurtransferase, EC 2.8.1.1
   hydrogen cyanide + thiosulfate(2-) <=> H+ + Sulfite + thiocyanate  (cytosol)
   Genes: EC2729250_RS19170
   MetaNetX MNXR68599

6. thiol-containing-reductant:hydroperoxide oxidoreductase
   2 Aryl thiol + Hydroperoxide <=> H2O + alcohol + Oxidized thiol-containing reductant (R-S-S-R)  (cytosol)
   Genes: WP_001068682.1

7. S-Methyl-3-phospho-1-thio-D-glycerate phosphohydrolase
   H2O + S-Methyl-3-phospho-1-thio-D-glycerate <=> H+ + S-Methyl-1-thio-D-glycerate + phosphate  (cytosol)
   Genes: EC2729250_RS18970 or WP_000032688.1

8. Sulfoacetaldehyde acetyltransferase, EC 2.3.3.15
   phosphate + Sulfoacetaldehyde => Acetyl phosphate + H+ + Sulfite  (cytosol)
   Genes: WP_001285909.1 or EC2729250_RS01650

9. Sulfate adenyltransferase, EC 2.7.7.4
   ATP + GTP + H2O + sulfate => 5-adenylyl sulfate(2-) + GDP + phosphate + Diphosphate  (cytosol)
   Genes: (WP_000372105.1 or EC2729250_RS15205) and EC2729250_RS15200
   MetaNetX MNXR69878

10. Taurine dioxygenase, EC 1.14.11.17
   2-Oxoglutarate + O2 + Taurine => Aminoacetaldehyde + CO2 + H+ + Sulfite + Succinate  (cytosol)
   Genes: EC2729250_RS01805
   MetaNetX MNXR69939

11. FMN-dependent monooxygenase taurine
   Reduced FMN + O2 + Taurine => Aminoacetaldehyde + FMN + H2O + H+ + Sulfite  (cytosol)
   Genes: EC2729250_RS05155 or WP_000055998.1
   MetaNetX MNXR82821

12. AMP,sulfite:thioredoxin-disulfide oxidoreductase(adenosine-5-phosphosulfate-forming), EC 1.8.4.10
   H2O + Phosphoadenosine phosphosulfate + Reduced thioredoxin => AMP + 2 H+ + phosphate + Sulfite + Oxidized thioredoxin  (cytosol)
   Genes: EC2729250_RS15260 and unknown gene
   MetaNetX MNXR81713

13. Thioredoxin reductase (EC 1.8.1.9)
   H+ + NADPH + Oxidized thioredoxin <=> NADP+ + Reduced thioredoxin  (cytosol)
   Genes: WP_000537418.1 or EC2729250_RS04830
   MetaNetX MNXR84310

Subsystem: Sulfur metabolism